Glycine, serine, alanine, and threonine metabolism in an organism or community that the file does not name
Subsystem of NT5011 (franciscozorrilla/melanie_screen_GEMs), a genome-scale metabolic model of an organism or community that the file does not name. It holds 3 reactions and 3 genes.
The model file names no subsystems; reactions are grouped by the subsystem or pathway that their identifiers have in BiGG, VMH, KEGG or MetaCyc, so a group may be only a fragment of its pathway.

1. HSDx, EC 1.1.1.3
   L-Homoserine + NAD+ <-> L-Aspartate 4-semialdehyde + H+ + NADH  (cytosol)
   Genes: NZ_LR027880_1_606

2. L-allo-Threonine Aldolase (THRA2i), EC 4.1.2.5
   L-Allo-threonine -> Acetaldehyde + Glycine  (cytosol)
   Genes: NZ_LR027880_1_886

3. Threonine aldolase (THRAi), EC 4.1.2.5
   L-Threonine -> Acetaldehyde + Glycine  (cytosol)
   Genes: NZ_LR027880_1_1548 or NZ_LR027880_1_886

Genes: NZ_LR027880_1_606, NZ_LR027880_1_886, NZ_LR027880_1_1548